output (mishakula-group/BioEMMA_article): CMP-3-deoxy-D-manno-octulosonate biosynthesis
Organism: an organism or community that the file does not name
4 reactions and 5 genes.

- D-Arabinose5-phosphate <=> D-Ribulose5-phosphate in the cytosol. D-arabinose-5-phosphate aldose-ketose-isomerase (EC 5.3.1.13), encoded by BJKHBEAE_00758 or BJKHBEAE_02000.
- H2O + Phosphoenolpyruvate + D-Arabinose5-phosphate => Phosphate + 3-Deoxy-D-manno-octulosonate8-phosphate in the cytosol. phosphoenolpyruvate:D-arabinose-5-phosphate C-(1-carboxyvinyl)transferase (phosphate-hydrolysing, 2-carboxy-2-oxoethyl-forming) (EC 2.5.1.55), encoded by BJKHBEAE_01487.
- H2O + 3-Deoxy-D-manno-octulosonate8-phosphate => Phosphate + KDO in the cytosol. 3-Deoxy-D-manno-octulosonate-8-phosphate 8-phosphohydrolase (EC 3.1.3.45), encoded by BJKHBEAE_02001.
- CTP + KDO => PPi + H+ + CMP-KDO in the cytosol. CTP:3-deoxy-D-manno-octulosonate cytidylyltransferase (EC 2.7.7.38), encoded by BJKHBEAE_00485.

Genes: BJKHBEAE_00758, BJKHBEAE_02000, BJKHBEAE_01487, BJKHBEAE_02001, BJKHBEAE_00485